Pathway: Biosynthesis of unsaturated fatty acids - Alteromonas sp. RKMC-009
KEGG pathway alr01040
Organism: Alteromonas sp. RKMC-009 (Prokaryotes > Bacteria > other Gammaproteobacteria > Alteromonas)
Genes are placed on KEGG's reference pathway by orthology. The organism may not use every step.
Class: Metabolism > Lipid metabolism

Reactions
Palmitoyl-CoA => Hexadecanoic acid. Palmitoyl-CoA + H2O <=> CoA + Hexadecanoic acid (R01274, EC 3.1.2.2, 3.1.2.20, 3.1.2.-). Catalysed by acyl-CoA thioesterase I: DS731_08315; acyl-CoA thioesterase II: DS731_10905.
Stearoyl-CoA => Oleoyl-CoA. Stearoyl-CoA + 2 Ferrocytochrome b5 + Oxygen + 2 H+ <=> Oleoyl-CoA + 2 Ferricytochrome b5 + 2 H2O (R02222, EC 1.14.19.1). Catalysed by stearoyl-CoA desaturase (Delta-9 desaturase): DS731_17425.
Palmitoyl-CoA => Palmitoleoyl-CoA. Palmitoyl-CoA + 2 Ferrocytochrome b5 + Oxygen + 2 H+ <=> Palmitoleoyl-CoA + 2 Ferricytochrome b5 + 2 H2O (R12173, EC 1.14.19.1). Catalysed by stearoyl-CoA desaturase (Delta-9 desaturase): DS731_17425.
